AGORA2 Actinomyces urogenitalis S6 C4: Citric acid cycle
Organism: Actinomyces urogenitalis S6 C4
17 reactions and 10 genes.

1. aconitase (half-reaction A, Citrate hydro-lyase) (ACONTa), EC 4.2.1.3
   Citrate ⇌ cis-Aconitate + Water  (cytosol)
   Genes: (HMPREF1626_RS09605 or HMPREF1626_RS10130) and unknown gene

2. aconitase (half-reaction B, Isocitrate hydro-lyase) (ACONTb), EC 4.2.1.3
   cis-Aconitate + Water ⇌ Isocitrate  (cytosol)
   Genes: unknown gene and (HMPREF1626_RS10130 or HMPREF1626_RS09605)

3. isocitrate dehydrogenase NAD irreversible (ICDHxi)
   Isocitrate + Nicotinamide adenine dinucleotide → 2-Oxoglutarate + Carbon dioxide + Nicotinamide adenine dinucleotide - reduced  (cytosol)

4. isocitrate dehydrogenase (NADP) (ICDHyr), EC 1.1.1.42
   Isocitrate + Nicotinamide adenine dinucleotide phosphate ⇌ 2-Oxoglutarate + Carbon dioxide + Nicotinamide adenine dinucleotide phosphate - reduced  (cytosol)

5. 2-oxoglutarate dehydrogenase (r0163c), EC 1.2.4.2
   2-Oxoglutarate + proton + Thiamine diphosphate → 3-Carboxy-1-hydroxypropyl-ThPP + Carbon dioxide  (cytosol)
   Genes: HMPREF1626_RS06815

6. 3-Carboxy-1-hydroxypropyl-ThPP:lipoamide (3CARLPDH), EC 1.2.4.2
   3-Carboxy-1-hydroxypropyl-ThPP + lipoamide ⇌ S-Succinyldihydrolipoamide + Thiamine diphosphate  (cytosol)
   Genes: HMPREF1626_RS06815

7. Oxaloacetate synthase, reversible (OAASr), EC 2.3.3.1, 2.3.3.3, 4.1.3.7
   Citrate + Coenzyme A + proton ⇌ Acetyl-CoA + Water + Oxaloacetate  (cytosol)
   Genes: HMPREF1626_RS08030

8. Malate Dehydrogenase (MDH), EC 1.1.1.299, 1.1.1.37
   L-malate + Nicotinamide adenine dinucleotide ⇌ proton + Nicotinamide adenine dinucleotide - reduced + Oxaloacetate  (cytosol)
   Genes: HMPREF1626_RS01430

9. phosphoenolpyruvate carboxykinase (PPCKr), EC 4.1.1.49
   ATP + Oxaloacetate ⇌ ADP + Carbon dioxide + Phosphoenolpyruvate  (cytosol)

10. succinate dehyrdogenase (SUCD4), EC 1.3.99.1
   Flavin adenine dinucleotide reduced + Ubiquinone-8 ⇌ Flavin adenine dinucleotide oxidized + Ubiquinol-8  (cytosol)
   Genes: HMPREF1626_RS05405 and HMPREF1626_RS05400

11. fumarate reductase (FRD2), EC 1.3.99.1
   Fumarate + Menaquinol 8 → Menaquinone 8 + Succinate  (cytosol)
   Genes: HMPREF1626_RS05405 or (HMPREF1626_RS05405 and HMPREF1626_RS05400)

12. succinate dehydrogenase (SUCD1), EC 1.3.5.2
   Flavin adenine dinucleotide oxidized + Succinate ⇌ Flavin adenine dinucleotide reduced + Fumarate  (cytosol)
   Genes: HMPREF1626_RS05400 and HMPREF1626_RS05405 and unknown gene

13. fumarate reductase (FRD3), EC 1.3.99.1
   2-Demethylmenaquinol 8 + Fumarate → 2-Demethylmenaquinone 8 + Succinate  (cytosol)
   Genes: HMPREF1626_RS05405 or (HMPREF1626_RS05400 and HMPREF1626_RS05405)

14. succinate dehydrogenase (irreversible) (SUCDi), EC 1.3.5.2
   Ubiquinone-8 + Succinate → Fumarate + Ubiquinol-8  (cytosol)
   Genes: HMPREF1626_RS05405 or (HMPREF1626_RS05400 and HMPREF1626_RS05405)

15. fumarate reductase (FRD7), EC 1.3.99.1
   Fumarate + Ubiquinol-8 → Ubiquinone-8 + Succinate  (cytosol)

16. succinyl-CoA synthetase (ADP-forming) (SUCOAS), EC 6.2.1.5
   ATP + Coenzyme A + Succinate ⇌ ADP + hydrogenphosphate + Succinyl-CoA  (cytosol)
   Genes: HMPREF1626_RS01485 and HMPREF1626_RS01480

17. Fumarase (FUM), EC 4.2.1.2
   Fumarate + Water ⇌ L-malate  (cytosol)
   Genes: HMPREF1626_RS04590